Cardiolipin Biosynthesis CL(i-12:0/i-15:0/18:0/i-18:0) (PW597319)

Organism: Bos taurus
Category: Metabolic
Propagated by homology from PW412418

Summary:
Cardiolipin (CL) is an important component of the inner mitochondrial membrane where it constitutes about 20% of the total lipid composition. It is essential for the optimal function of numerous enzymes that are involved in mitochondrial energy metabolism (Wikipedia). Cardiolipin biosynthesis occurs mainly in the mitochondria, but there also exists an alternative synthesis route for CDP-diacylglycerol that takes place in the endoplasmic reticulum. This second route may supplement this pathway. All membrane-localized enzymes are coloured dark green in the image. First, dihydroxyacetone phosphate (or glycerone phosphate) from glycolysis is used by the cytosolic enzyme glycerol-3-phosphate dehydrogenase [NAD(+)] to synthesize sn-glycerol 3-phosphate. Second, the mitochondrial outer membrane enzyme glycerol-3-phosphate acyltransferase esterifies an acyl-group to the sn-1 position of sn-glycerol 3-phosphate to form 1-acyl-sn-glycerol 3-phosphate (lysophosphatidic acid or LPA). Third, the enzyme 1-acyl-sn-glycerol-3-phosphate acyltransferase converts LPA into phosphatidic acid (PA or 1,2-diacyl-sn-glycerol 3-phosphate) by esterifying an acyl-group to the sn-2 position of the glycerol backbone. PA is then transferred to the inner mitochondrial membrane to continue cardiolipin synthesis. Fourth, magnesium-dependent phosphatidate cytidylyltransferase catalyzes the conversion of PA into CDP-diacylglycerol. Fifth, CDP-diacylglycerol--glycerol-3-phosphate 3-phosphatidyltransferase synthesizes phosphatidylglycerophosphate (PGP). Sixth, phosphatidylglycerophosphatase and protein-tyrosine phosphatase dephosphorylates PGP to form phosphatidylglycerol (PG). Last, cardiolipin synthase catalyzes the synthesis of cardiolipin by transferring a phosphatidyl group from a second CDP-diacylglycerol to PG. It requires a divalent metal cation cofactor.

Reactions among these elements:
1. Dihydroxyacetone phosphate + NADH => Glycerol 3-phosphate + NAD; enzyme: Glycerol-3-phosphate dehydrogenase [NAD(+)], cytoplasmic (GPD1)
2. Isododecanoyl-CoA + Glycerol 3-phosphate => Coenzyme A + LysoPA(i-12:0/0:0); enzyme: Glycerol-3-phosphate acyltransferase
3. LysoPA(i-12:0/0:0) + Isopentadecanoyl-CoA => PA(i-12:0/i-15:0) + Coenzyme A; enzyme: 1-Acyl-sn-glycerol-3-phosphate acyltransferase epsilon
4. Cytidine triphosphate + PA(i-12:0/i-15:0) => Pyrophosphate + CDP-DG(i-12:0/i-15:0); enzyme: Phosphatidate cytidylyltransferase 2
5. CDP-DG(i-12:0/i-15:0) + Glycerol 3-phosphate => PGP(i-12:0/i-15:0) + Cytidine monophosphate; enzyme: CDP-diacylglycerol--glycerol-3-phosphate 3-phosphatidyltransferase, mitochondrial

Proteins:
Glycerol-3-phosphate dehydrogenase [NAD(+)], cytoplasmic (GPD1, Q5EA88); Glycerol-3-phosphate dehydrogenase [NAD(+)], cytoplasmic (GPD1, Q2HJE6); Phosphatidate cytidylyltransferase 2 (CDS2, A0JNC1); CDP-diacylglycerol--glycerol-3-phosphate 3-phosphatidyltransferase, mitochondrial (PGS1, Q2KJ28); Glycerol-3-phosphate acyltransferase; 1-Acyl-sn-glycerol-3-phosphate acyltransferase epsilon; Phosphatidylglycerophosphatase and protein-tyrosine phosphatase 1; Cardiolipin synthase

Genes in the diagram:
GPAM, AGPAT4, PTPMT1, CRLS1

Metabolites:
CDP-DG(i-12:0/i-15:0); Coenzyme A; Cytidine monophosphate; Cytidine triphosphate; Dihydroxyacetone phosphate; Glycerol 3-phosphate; Hydrogen Ion; Isododecanoyl-CoA; Isopentadecanoyl-CoA; LysoPA(i-12:0/0:0); NAD; NADH; PA(i-12:0/i-15:0); PG(16:0/16:0); PGP(i-12:0/i-15:0); Phosphate; Pyrophosphate; Water